De Novo Triacylglycerol Biosynthesis TG(18:3(9Z,12Z,15Z)/22:0/20:4(8Z,11Z,14Z,17Z)) (SMP0157870)

Organism: Bos taurus
Category: Metabolite Pathway / Metabolic
Propagated by homology from SMP0025653

Summary
A triglyceride (TG, triacylglycerol, TAG, or triacylglyceride) is an ester derived from glycerol and three fatty acids. Triglycerides are the main constituents of body fat in humans and other animals, as well as vegetable fat. They are also present in the blood to enable the bidirectional transference of adipose fat and blood glucose from the liver, and are a major component of human skin oils. (Wikipedia) De novo biosynthesis of triglycerides is also known as the phosphatidic acid pathway, and it is mainly associated with the liver and adipose tissue. All membrane-localized enzymes are coloured dark green in the image. First, dihydroxyacetone phosphate (or glycerone phosphate) from glycolysis is used by the cytosolic enzyme glycerol-3-phosphate dehydrogenase [NAD(+)] to synthesize sn-glycerol 3-phosphate. Second, the mitochondrial outer membrane enzyme glycerol-3-phosphate acyltransferase esterifies an acyl-group to the sn-1 position of sn-glycerol 3-phosphate to form 1-acyl-sn-glycerol 3-phosphate (lysophosphatidic acid or LPA). The next three steps are localized to the endoplasmic reticulum membrane. The enzyme 1-acyl-sn-glycerol-3-phosphate acyltransferase converts LPA into phosphatidic acid (1,2-diacyl-sn-glycerol 3-phosphate) by esterifying an acyl-group to the sn-2 position of the glycerol backbone. Next, magnesium-dependent phosphatidate phosphatase catalyzes the conversion of phosphatidic acid into diacylglycerol. Last, the enzyme diacylglycerol O-acyltransferase synthesizes triacylglycerol from diacylglycerol and a fatty acyl-CoA.

Proteins
Glycerol-3-phosphate dehydrogenase [NAD(+)], cytoplasmic (GPD1, Q5EA88)

Metabolites
Coenzyme A; DG(18:3(9Z,12Z,15Z)/22:0/0:0); Dihydroxyacetone phosphate; Docosanoyl-CoA; Eicosatetraenoyl-CoA; Glycerol 3-phosphate; Hydrogen Ion; LysoPA(18:3(9Z,12Z,15Z)/0:0); NAD; NADH; PA(18:3(9Z,12Z,15Z)/22:0); Phosphate; TG(18:3(9Z,12Z,15Z)/22:0/20:4(8Z,11Z,14Z,17Z)); Water; α-Linolenoyl-CoA

Reactions among these elements
1. Dihydroxyacetone phosphate + NADH => Glycerol 3-phosphate + NAD; enzyme: Glycerol-3-phosphate dehydrogenase [NAD(+)], cytoplasmic (GPD1)
2. α-Linolenoyl-CoA + Glycerol 3-phosphate => Coenzyme A + LysoPA(18:3(9Z,12Z,15Z)/0:0); enzyme: Glycerol-3-phosphate acyltransferase (GNPAT)
3. LysoPA(18:3(9Z,12Z,15Z)/0:0) + Docosanoyl-CoA => Coenzyme A + PA(18:3(9Z,12Z,15Z)/22:0); enzyme: 1-Acyl-sn-glycerol-3-phosphate acyltransferase (AGPAT1)
4. PA(18:3(9Z,12Z,15Z)/22:0) + Water => DG(18:3(9Z,12Z,15Z)/22:0/0:0) + Phosphate; enzyme: Phosphatidate phosphatase
5. DG(18:3(9Z,12Z,15Z)/22:0/0:0) + Eicosatetraenoyl-CoA => TG(18:3(9Z,12Z,15Z)/22:0/20:4(8Z,11Z,14Z,17Z)) + Coenzyme A; enzyme: Diacylglycerol O-acyltransferase

References
PMID 16305752, PMID 16276094, PMID 11860120, PMID 19393038, PMID 11827942, PMID 12077321